One subsystem of PlantCoreMetabolism v1.3.0 (lisa-schoenherr/BHAC_C3_C4_model), a genome-scale metabolic model of an organism or community that the file does not name: 20 reactions.

1. 3PGAREARR-RXN:Phosphoglycerate mutase, EC 5.4.2.1
   3-Phosphoglycerate <-> 2-PG  (plastid)

2. 2PGADEHYDRAT-RXN:Phosphopyruvate hydratase, EC 4.2.1.11
   2-PG <-> H2O + PHOSPHO-ENOL-PYRUVATE  (plastid)

3. PEPDEPHOS-RXN:Pyruvate kinase, EC 2.7.1.40
   PHOSPHO-ENOL-PYRUVATE + 0.9 H+ + ADP -> Pyruvate + ATP  (plastid)

4. 3PGAREARR-RXN:Phosphoglycerate mutase, EC 5.4.2.1
   3-Phosphoglycerate <-> 2-PG  (cytoplasm)

5. 2PGADEHYDRAT-RXN:Phosphopyruvate hydratase, EC 4.2.1.11
   2-PG <-> H2O + PHOSPHO-ENOL-PYRUVATE  (cytoplasm)

6. PEPDEPHOS-RXN:Pyruvate kinase, EC 2.7.1.40
   0.85 H+ + PHOSPHO-ENOL-PYRUVATE + ADP -> Pyruvate + ATP  (cytoplasm)

7. PGLUCISOM-RXN:Glucose-6-phosphate isomerase, EC 5.3.1.9
   GLC-6-P <-> FRUCTOSE-6P  (cytoplasm)

8. 6PFRUCTPHOS-RXN:NIL, EC 2.7.1.11
   FRUCTOSE-6P + ATP -> 0.85 H+ + FRUCTOSE-16-DIPHOSPHATE + ADP  (cytoplasm)

9. F16ALDOLASE-RXN:Fructose-bisphosphate aldolase, EC 4.1.2.13
   FRUCTOSE-16-DIPHOSPHATE <-> DIHYDROXY-ACETONE-PHOSPHATE + Glyceraldehyde3-phosphate  (cytoplasm)

10. TRIOSEPISOMERIZATION-RXN:Triosephosphate isomerase, EC 5.3.1.1
   Glyceraldehyde3-phosphate <-> DIHYDROXY-ACETONE-PHOSPHATE  (cytoplasm)

11. GAPOXNPHOSPHN-RXN:Glyceraldehyde 3-phosphate dehydrogenase (phosphorylating), EC 1.2.1.12
   Glyceraldehyde3-phosphate + NAD + Pi <-> 1.3 H+ + NADH + 1,3-Bisphospho-D-glycerate  (cytoplasm)

12. PHOSGLYPHOS-RXN:Phosphoglycerate kinase, EC 2.7.2.3
   0.15 H+ + 3-Phosphoglycerate + ATP <-> 1,3-Bisphospho-D-glycerate + ADP  (cytoplasm)

13. F16BDEPHOS-RXN:Fructose-bisphosphatase, EC 3.1.3.11
   0.3 H+ + FRUCTOSE-16-DIPHOSPHATE + H2O -> FRUCTOSE-6P + Pi  (cytoplasm)

14. PGLUCISOM-RXN:Glucose-6-phosphate isomerase, EC 5.3.1.9
   GLC-6-P <-> FRUCTOSE-6P  (plastid)

15. 6PFRUCTPHOS-RXN:NIL, EC 2.7.1.11
   FRUCTOSE-6P + ATP -> 0.9 H+ + FRUCTOSE-16-DIPHOSPHATE + ADP  (plastid)

16. F16ALDOLASE-RXN:Fructose-bisphosphate aldolase, EC 4.1.2.13
   FRUCTOSE-16-DIPHOSPHATE <-> Glyceraldehyde3-phosphate + DIHYDROXY-ACETONE-PHOSPHATE  (plastid)

17. TRIOSEPISOMERIZATION-RXN:Triosephosphate isomerase, EC 5.3.1.1
   Glyceraldehyde3-phosphate <-> DIHYDROXY-ACETONE-PHOSPHATE  (plastid)

18. GAPOXNPHOSPHN-RXN:Glyceraldehyde 3-phosphate dehydrogenase (phosphorylating), EC 1.2.1.12
   Glyceraldehyde3-phosphate + Pi + NAD <-> H+ + NADH + 1,3-Bisphospho-D-glycerate  (plastid)

19. PHOSGLYPHOS-RXN:Phosphoglycerate kinase, EC 2.7.2.3
   0.1 H+ + 3-Phosphoglycerate + ATP <-> 1,3-Bisphospho-D-glycerate + ADP  (plastid)

20. F16BDEPHOS-RXN:Fructose-bisphosphatase, EC 3.1.3.11
   FRUCTOSE-16-DIPHOSPHATE + H2O -> Pi + FRUCTOSE-6P  (plastid)

Subsystem: glycolysisI